# Cardiolipin Biosynthesis CL(i-12:0/a-15:0/a-15:0/i-14:0) (SMP0049811, PW050719)

Organism: Homo sapiens
Category: Disease

## Summary
Cardiolipin (CL) is an important component of the inner mitochondrial membrane where it constitutes about 20% of the total lipid composition. It is essential for the optimal function of numerous enzymes that are involved in mitochondrial energy metabolism. (Wikipedia) Cardiolipin biosynthesis occurs mainly in the mitochondria, but there also exists an alternative synthesis route for CDP-diacylglycerol that takes place in the endoplasmic reticulum. This second route may supplement this pathway. All membrane-localized enzymes are coloured dark green in the image. First, dihydroxyacetone phosphate (or glycerone phosphate) from glycolysis is used by the cytosolic enzyme glycerol-3-phosphate dehydrogenase [NAD(+)] to synthesize sn-glycerol 3-phosphate. Second, the mitochondrial outer membrane enzyme glycerol-3-phosphate acyltransferase esterifies an acyl-group to the sn-1 position of sn-glycerol 3-phosphate to form 1-acyl-sn-glycerol 3-phosphate (lysophosphatidic acid or LPA). Third, the enzyme 1-acyl-sn-glycerol-3-phosphate acyltransferase converts LPA into phosphatidic acid (PA or 1,2-diacyl-sn-glycerol 3-phosphate) by esterifying an acyl-group to the sn-2 position of the glycerol backbone. PA is then transferred to the inner mitochondrial membrane to continue cardiolipin synthesis. Fourth, magnesium-dependent phosphatidate cytidylyltransferase catalyzes the conversion of PA into CDP-diacylglycerol. Fifth, CDP-diacylglycerol--glycerol-3-phosphate 3-phosphatidyltransferase synthesizes phosphatidylglycerophosphate (PGP). Sixth, phosphatidylglycerophosphatase and protein-tyrosine phosphatase dephosphorylates PGP to form phosphatidylglycerol (PG). Last, cardiolipin synthase catalyzes the synthesis of cardiolipin by transferring a phosphatidyl group from a second CDP-diacylglycerol to PG. It requires a divalent metal cation cofactor. Newly synthesized cardiolipins undergo remodeling, a process carried out by the enzyme tafazzin. A mutated tafazzin gene disrupts this post-synthetic remodeling and causes Barth syndrome (BTHS), an X-linked human disease (PMID: 16973164). BTHS patients seem to lack acyl specificity and consequently, many potential cardiolipin species can exist (PMID: 16226238).

## Reactions
1. NADH + Dihydroxyacetone phosphate + Hydrogen Ion => NAD + Glycerol 3-phosphate; enzyme: Glycerol-3-phosphate dehydrogenase [NAD(+)], cytoplasmic (GPD1)
2. Isododecanoyl-CoA + Glycerol 3-phosphate => Coenzyme A + LPA(i-12:0/0:0); enzyme: Glycerol-3-phosphate acyltransferase 1, mitochondrial (GPAM)
3. LPA(i-12:0/0:0) + Anteisopentadecanoyl-CoA => Coenzyme A + PA(i-12:0/a-15:0); enzyme: 1-acyl-sn-glycerol-3-phosphate acyltransferase epsilon (AGPAT5)
4. Cytidine triphosphate + PA(i-12:0/a-15:0) => CDP-DG(i-12:0/a-15:0) + Pyrophosphate; enzyme: Phosphatidate cytidylyltransferase 2 (CDS2); EC 2.7.7.41
5. CDP-DG(i-12:0/a-15:0) + Glycerol 3-phosphate => Cytidine monophosphate + PGP(i-12:0/a-15:0); enzyme: CDP-diacylglycerol--glycerol-3-phosphate 3-phosphatidyltransferase, mitochondrial (PGS1); EC 2.7.8.5
6. Water + PGP(i-12:0/a-15:0) => PG(i-12:0/a-15:0) + Phosphate; enzyme: Phosphatidylglycerophosphatase and protein-tyrosine phosphatase 1 (PTPMT1)
7. CDP-DG(a-15:0/i-14:0) + PG(i-12:0/a-15:0) => Cytidine monophosphate + CL(i-12:0/a-15:0/a-15:0/i-14:0); enzyme: Cardiolipin synthase (CRLS1)

## Linked pathways
Glycolysis via Dihydroxyacetone phosphate

## Proteins
Phosphatidate cytidylyltransferase 2 (CDS2, O95674); Cardiolipin synthase (CRLS1, Q9UJA2); CDP-diacylglycerol--glycerol-3-phosphate 3-phosphatidyltransferase, mitochondrial (PGS1, Q32NB8); Glycerol-3-phosphate acyltransferase 1, mitochondrial (GPAM, Q9HCL2); Glycerol-3-phosphate dehydrogenase [NAD(+)], cytoplasmic (GPD1, P21695); Phosphatidylglycerophosphatase and protein-tyrosine phosphatase 1 (PTPMT1, Q8WUK0); 1-acyl-sn-glycerol-3-phosphate acyltransferase epsilon (AGPAT5, Q9NUQ2)

## Metabolites
Anteisopentadecanoyl-CoA; CDP-DG(a-15:0/i-14:0); CDP-DG(i-12:0/a-15:0); CL(i-12:0/a-15:0/a-15:0/i-14:0); Coenzyme A; Cytidine monophosphate; Cytidine triphosphate; Dihydroxyacetone phosphate; Glycerol 3-phosphate; Hydrogen Ion; Isododecanoyl-CoA; LPA(i-12:0/0:0); NAD; NADH; PA(i-12:0/a-15:0); PG(i-12:0/a-15:0); PGP(i-12:0/a-15:0); Phosphate; Pyrophosphate; Water

## References
PMID 16678169, PMID 21173190, PMID 22409430, PMID 18238778, PMID 16460752, PMID 24549054, PMID 7772607, PMID 14702039, PMID 17974005